One subsystem of AGORA2 Streptococcus mitis SK579, a genome-scale metabolic model of Streptococcus mitis SK579, version 2.01: 27 reactions and 28 genes.

reaction | equation | compartment | EC | gene rule | PMID
4-amino-4-deoxychorismate synthase | chorismate + L-glutamine → 4-amino-4-deoxychorismate + L-glutamate | cytosol | 2.6.1.85 | HMPREF1110_RS11530 or HMPREF1110_RS11530 or HMPREF1110_RS07455 | -
4-aminobenzoate synthase | 4-amino-4-deoxychorismate → 4-Aminobenzoate + H+ + Pyruvate | cytosol | 4.1.3.38 | WP_001291633.1 or HMPREF1110_RS07455 | -
dihydropteroate synthase | 2-Amino-4-hydroxy-6-hydroxymethyl-7,8-dihydropteridine + 4-Aminobenzoate → Dihydropteroate + H2O | cytosol | 2.5.1.15 | (WP_000240946.1 or HMPREF1110_RS02945) or WP_000769906.1 | -
dihydrofolate synthase | ATP + Dihydropteroate + L-glutamate → ADP + 7,8-Dihydrofolate + H+ + phosphate | cytosol | 6.3.2.12 | (HMPREF1110_RS10875 or HMPREF1110_RS02950 or WP_000464356.1 or WP_000657454.1) and (HMPREF1110_RS10875 or HMPREF1110_RS02950) | -
dihydrofolate reductase | 7,8-Dihydrofolate + NADP+ ⇌ Folate + NADPH | cytosol | 1.5.1.3 | WP_000162443.1 or HMPREF1110_RS06225 or HMPREF1110_RS07825 | -
Dihydrofolate Reductase | 7,8-Dihydrofolate + H+ + NADPH ⇌ NADP+ + 5,6,7,8-Tetrahydrofolate | cytosol | 1.5.1.3 | WP_000162443.1 or HMPREF1110_RS06225 or HMPREF1110_RS07825 | -
5-Formyltetrahydrofolate:L-glutamate N-formiminotransferase | 5-formyltetrahydrofolate(2-) + L-glutamate ⇌ H+ + N-Formyl-L-glutamate + 5,6,7,8-Tetrahydrofolate | cytosol | - | HMPREF1110_RS07910 or WP_000163712.1 | -
TetrahydrofolateL-glutamate gamma-ligase (ADP-forming) | ATP + L-glutamate + 5,6,7,8-Tetrahydrofolate → ADP + H+ + phosphate + Tetrahydrofolyl-[Glu](2) | cytosol | 6.3.2.17 | (WP_000464356.1 or WP_000657454.1 or HMPREF1110_RS10875 or HMPREF1110_RS02950) and (HMPREF1110_RS10875 or HMPREF1110_RS02950) | -
Formate-Tetrahydrofolate Ligase | ATP + Formate + 5,6,7,8-Tetrahydrofolate → 10-Formyltetrahydrofolate + ADP + phosphate | cytosol | 6.3.2.17 | HMPREF1110_RS03980 or WP_000845320.1 | -
Folylpolyglutamate Synthetase (10Fthf) | 10-Formyltetrahydrofolate + ATP + 4 L-glutamate → 10-formyltetrahydrofolate-[Glu](5) + ADP + 3 H2O + H+ + phosphate | cytosol | 6.3.2.17 | (HMPREF1110_RS02950 or HMPREF1110_RS10875) and (HMPREF1110_RS10875 or HMPREF1110_RS02950 or WP_000464356.1 or WP_000657454.1) | -
Methenyltetrahydrofolate Cyclohydrolase | H2O + 5,10-Methenyltetrahydrofolate ⇌ 10-Formyltetrahydrofolate + H+ | cytosol | 3.5.4.9 | (HMPREF1110_RS03980 or WP_000845320.1) or (HMPREF1110_RS10390 and HMPREF1110_RS10390) | -
Glutamate formiminotransferase (EC 2.1.2.5) @ Glutamate formyltransferase | 5-Formiminotetrahydrofolate + L-glutamate ⇌ N-Formimidoyl-L-glutamate + H+ + 5,6,7,8-Tetrahydrofolate | cytosol | 2.1.2.5 | HMPREF1110_RS07910 or WP_000163712.1 | -
Glycine Cleavage System | Glycine + NAD+ + 5,6,7,8-Tetrahydrofolate → CO2 + 5,10-Methylenetetrahydrofolate + NADH + Ammonium | cytosol | 2.1.2.10 | WP_000717497.1 or HMPREF1110_RS09440 | -
methylenetetrahydrofolate reductase NADPH2 | 5-Methyltetrahydrofolate + NADP+ ⇌ 2 H+ + 5,10-Methylenetetrahydrofolate + NADPH | cytosol | 1.5.1.20 | HMPREF1110_RS06245 | -
Methylenetetrahydrofolate Dehydrogenase (NADP) | 5,10-Methylenetetrahydrofolate + NADP+ ⇌ 5,10-Methenyltetrahydrofolate + NADPH | cytosol | 1.5.1.5 | HMPREF1110_RS10390 and HMPREF1110_RS10390 | -
aminomethyltransferase | 5-formyltetrahydrofolate(2-) + H+ ⇌ H2O + 5,10-Methenyltetrahydrofolate | cytosol | - | WP_000717497.1 or HMPREF1110_RS09440 | -
rxn03005 | N2-Formyl-N1-(5-phospho-D-ribosyl)glycinamide + 2 H+ + 5,6,7,8-Tetrahydrofolate ⇌ N1-(5-Phospho-D-ribosyl)glycinamide + H2O + 5,10-Methenyltetrahydrofolate | cytosol | - | HMPREF1110_RS09440 or WP_000717497.1 | -
dihydropteroate synthase | 2-Amino-4-hydroxy-6-hydroxymethyl-7,8-dihydropteridine diphosphate + 4-Aminobenzoate → Dihydropteroate + Diphosphate | cytosol | 2.5.1.15 | (HMPREF1110_RS02945 or WP_000240946.1) or WP_000769906.1 | -
alkaline phosphatase (Dihydroneopterin) | 7,8-dihydroneopterin 3-triphosphate(4-) + 3 H2O → Dihydroneopterin + 2 H+ + 3 phosphate | cytosol | 3.1.3.1 | WP_029746262.1 | -
dihydroneopterin aldolase | Dihydroneopterin → 2-Amino-4-hydroxy-6-hydroxymethyl-7,8-dihydropteridine + glycolaldehyde | cytosol | 4.1.2.25 | HMPREF1110_RS02960 | -
2-amino-4-hydroxy-6-hydroxymethyldihydropteridine diphosphokinase | 2-Amino-4-hydroxy-6-hydroxymethyl-7,8-dihydropteridine + ATP → 2-Amino-4-hydroxy-6-hydroxymethyl-7,8-dihydropteridine diphosphate + AMP + H+ | cytosol | 2.7.6.3 | HMPREF1110_RS02960 or WP_000372518.1 | -
Meso-diaminopimelate D-dehydrogenase | meso-2,6-Diaminoheptanedioate + H2O + NADP+ ⇌ H+ + L-2-Amino-6-oxopimelate + NADPH + Ammonium | cytosol | 1.4.1.16 | WP_000199532.1 | -
5-Formethyltetrahydrofolate Cyclo-Ligase | 5-formyltetrahydrofolate(2-) + ATP → ADP + 5,10-Methenyltetrahydrofolate + phosphate | cytosol | 6.3.3.2 | HMPREF1110_RS05975 or WP_000834299.1 | -
GTP 7, 8-8, 9-Dihydrolase | GTP + H2O → Formamidopyrimidine nucleoside triphosphate | cytosol | 3.5.4.16 | HMPREF1110_RS02955 | -
Formamidopyrimidine Nucleoside Triphosphate 7, 8-8, 9-Dihydrolase | Formamidopyrimidine nucleoside triphosphate + H2O → 2,5-Diaminopyrimidine nucleoside triphosphate + Formate + H+ | cytosol | 3.5.4.16 | HMPREF1110_RS02955 | -
GTP 7, 8-8, 9-Dihydrolase | 2,5-Diaminopyrimidine nucleoside triphosphate → 2,5-Diamino-6-(5-triphosphoryl-3,4-trihydroxy-2-oxopentyl)- amino-4-oxopyrimidine | cytosol | 3.5.4.16 | HMPREF1110_RS02955 | -
2-Amino-4-Hydroxy-6- (Erythro-1, 2, 3-Trihydroxypropyl) Dihydropteridine Triphosphate 7, 8-8, 9-Dihydrolase | 7,8-dihydroneopterin 3-triphosphate(4-) + H2O → 2,5-Diamino-6-(5-triphosphoryl-3,4-trihydroxy-2-oxopentyl)- amino-4-oxopyrimidine | cytosol | 3.5.4.16 | HMPREF1110_RS02955 | -

Genes: HMPREF1110_RS07910, WP_000163712.1, WP_001291633.1, HMPREF1110_RS07455, HMPREF1110_RS11530, WP_029746262.1, WP_000199532.1, WP_000162443.1, HMPREF1110_RS06225, HMPREF1110_RS07825, HMPREF1110_RS10875, HMPREF1110_RS02950, WP_000464356.1, WP_000657454.1, HMPREF1110_RS02960, WP_000240946.1, HMPREF1110_RS02945, WP_000769906.1, WP_000717497.1, HMPREF1110_RS09440, HMPREF1110_RS05975, WP_000834299.1, HMPREF1110_RS03980, WP_000845320.1, WP_000372518.1, HMPREF1110_RS06245, HMPREF1110_RS10390, HMPREF1110_RS02955

Subsystem: Folate metabolism